One subsystem of Path2Models BMID000000141574, a genome-scale metabolic model of Bacillus megaterium (strain DSM 319): 7 reactions and 29 genes.
The model assigns no subsystems; reactions are grouped by the KEGG pathway of their KEGG reaction, so a group may be only a fragment of its pathway. Arrows are two-way because the pipeline did not curate directions.

1. L-Glutamine amidohydrolase, EC 1.4.1.13, 1.4.7.1, 3.5.1.2, 3.5.1.38, 4.3.3.6, 6.3.5.4, 6.3.5.5
   H2O + L-glutamine zwitterion <=> NH4(+) + L-glutamate  (intracellular)
   Genes: BMD_0804 or BMD_4086 or MetaCyc_GIVX_656_MONOMER or MetaCyc_GIVX_682_MONOMER or MetaCyc_GIVX_683_MONOMER or MetaCyc_GIVX_804_MONOMER or MetaCyc_GIVX_1109_MONOMER or MetaCyc_GIVX_2055_MONOMER or MetaCyc_GIVX_2056_MONOMER or MetaCyc_GIVX_4240_MONOMER or MetaCyc_GIVX_4241_MONOMER or MetaCyc_GIVX_4410_MONOMER

2. L-glutamate:NAD+ oxidoreductase (deaminating), EC 1.4.1.2, 1.4.1.3, 1.4.1.4
   H2O + NAD(+) + L-glutamate <=> H(+) + NADH(2-) + NH4(+) + 2-oxoglutarate  (intracellular)
   Genes: BMD_2413 or BMD_4340 or BMD_1700 or BMD_1378 or BMD_2055 or BMD_2056 or BMD_4410 or MetaCyc_GIVX_1700_MONOMER or MetaCyc_GIVX_2413_MONOMER or MetaCyc_GIVX_4340_MONOMER

3. L-Glutamate:NADP+ oxidoreductase (deaminating), EC 1.4.1.13, 1.4.1.2, 1.4.1.3, 1.4.1.4
   H2O + NADP(+) + L-glutamate <=> H(+) + NH4(+) + 2-oxoglutarate + NADPH  (intracellular)
   Genes: BMD_1700 or BMD_1378 or BMD_2055 or BMD_2056 or BMD_2413 or BMD_4340 or BMD_4410 or MetaCyc_GIVX_1700_MONOMER or MetaCyc_GIVX_2055_MONOMER or MetaCyc_GIVX_2056_MONOMER or MetaCyc_GIVX_4410_MONOMER

4. D-Glutamine amidohydrolase, EC 3.5.1.2, 3.5.1.35, 3.5.1.38
   NH4(+) + D-glutamate <=> D-glutamine + H2O  (intracellular)
   Genes: BMD_0804

5. glutamate racemase, EC 5.1.1.3
   L-glutamate <=> D-glutamate  (intracellular)
   Genes: BMD_4692 or MetaCyc_GIVX_2482_MONOMER or MetaCyc_GIVX_4692_MONOMER

6. UDP-N-acetylmuramoyl-L-alanine:D-glutamate ligase(ADP-forming), EC 6.3.2.9
   H(+) + ADP + phosphate + UDP-N-acetylmuramoyl-L-alanyl-D-glutamate(4-) <=> UDP-N-acetylmuramoyl-L-alaninate(3-) + ATP + D-glutamate  (intracellular)
   Genes: BMD_4265 or MetaCyc_GIVX_4265_MONOMER

7. UDP-N-acetylmuramate:L-alanine ligase (ADP-forming), EC 6.3.2.8
   H(+) + UDP-N-acetylmuramoyl-L-alaninate(3-) + ADP + phosphate <=> ATP + L-alanine zwitterion + UDP-N-acetyl-alpha-D-muramate  (intracellular)
   Genes: BMD_4810 or MetaCyc_GIVX_4810_MONOMER

Subsystem: D-Glutamine and D-glutamate metabolism